# Fluorobenzoate degradation - Pseudomonas ogarae F113
KEGG pathway pfe00364
Organism: Pseudomonas ogarae F113 (Prokaryotes > Bacteria > other Gammaproteobacteria > Pseudomonas)
Derived from the reference map by orthology, which does not show that the pathway is active here.
Class: Metabolism > Xenobiotics biodegradation and metabolism

## Reactions
* 2-Bromomaleylacetate => 2-Maleylacetate. 2-Bromomaleylacetate + NADH + H+ <=> 2-Maleylacetate + NAD+ + Bromide (R07781, EC 1.3.1.32). Catalysed by maleylacetate reductase: pnpD2 (PSF113_2029), pnpF (PSF113_3443).
* 2-Fluorobenzoate => 2-Fluorocyclohexadiene-cis,cis-1,2-diol-1-carboxylate. 2-Fluorobenzoate + NADH + H+ + Oxygen <=> 2-Fluorocyclohexadiene-cis,cis-1,2-diol-1-carboxylate + NAD+ (R08100, EC 1.14.12.10). Catalysed by benzoate/toluate 1,2-dioxygenase subunit alpha: benA (PSF113_2897); benzoate/toluate 1,2-dioxygenase subunit beta: benB (PSF113_2896); benzoate/toluate 1,2-dioxygenase reductase component: benC (PSF113_2895).
* 2-Fluorobenzoate => 6-Fluorocyclohexadiene-cis,cis-1,2-diol-1-carboxylate. 2-Fluorobenzoate + NADH + H+ + Oxygen <=> 6-Fluorocyclohexadiene-cis,cis-1,2-diol-1-carboxylate + NAD+ (R08101, EC 1.14.12.10). Catalysed by benzoate/toluate 1,2-dioxygenase subunit alpha: benA; benzoate/toluate 1,2-dioxygenase subunit beta: benB; benzoate/toluate 1,2-dioxygenase reductase component: benC.
* 3-Fluorocatechol => 2-Fluoro-cis,cis-muconate. 3-Fluorocatechol + Oxygen <=> 2-Fluoro-cis,cis-muconate (R08114, EC 1.13.11.1). Catalysed by catechol 1,2-dioxygenase: PSF113_2899.
* 4-Fluorocatechol => 3-Fluoro-cis,cis-muconate. 4-Fluorocatechol + Oxygen <=> 3-Fluoro-cis,cis-muconate (R08115, EC 1.13.11.1). Catalysed by catechol 1,2-dioxygenase: PSF113_2899.
* 3-Fluoro-cis,cis-muconate <=> 4-Fluoromuconolactone (R08116, EC 5.5.1.1). Catalysed by muconate cycloisomerase: PSF113_2901.
* 3-Fluorobenzoate => 3-Fluorocyclohexadiene-cis,cis-1,2-diol-1-carboxylate. 3-Fluorobenzoate + NADH + Oxygen + H+ <=> 3-Fluorocyclohexadiene-cis,cis-1,2-diol-1-carboxylate + NAD+ (R08108, EC 1.14.12.10). Catalysed by benzoate/toluate 1,2-dioxygenase subunit alpha: benA; benzoate/toluate 1,2-dioxygenase subunit beta: benB; benzoate/toluate 1,2-dioxygenase reductase component: benC.
* 3-Fluorocyclohexadiene-cis,cis-1,2-diol-1-carboxylate => 3-Fluorocatechol. 3-Fluorocyclohexadiene-cis,cis-1,2-diol-1-carboxylate + NAD+ <=> 3-Fluorocatechol + NADH + CO2 + H+ (R08111, EC 1.3.1.25). Catalysed by dihydroxycyclohexadiene carboxylate dehydrogenase: benD (PSF113_2894).
* 3-Fluorobenzoate => 5-Fluorocyclohexadiene-cis,cis-1,2-diol-1-carboxylate. 3-Fluorobenzoate + NADH + H+ + Oxygen <=> 5-Fluorocyclohexadiene-cis,cis-1,2-diol-1-carboxylate + NAD+ (R08109, EC 1.14.12.10). Catalysed by benzoate/toluate 1,2-dioxygenase subunit alpha: benA; benzoate/toluate 1,2-dioxygenase subunit beta: benB; benzoate/toluate 1,2-dioxygenase reductase component: benC.
* 5-Fluorocyclohexadiene-cis,cis-1,2-diol-1-carboxylate => 4-Fluorocatechol. 5-Fluorocyclohexadiene-cis,cis-1,2-diol-1-carboxylate + NAD+ <=> 4-Fluorocatechol + NADH + CO2 + H+ (R08112, EC 1.3.1.25). Catalysed by dihydroxycyclohexadiene carboxylate dehydrogenase: benD.
* 4-Fluorobenzoate => 4-Fluorocyclohexadiene-cis,cis-1,2-diol-1-carboxylate. 4-Fluorobenzoate + NADH + H+ + Oxygen <=> 4-Fluorocyclohexadiene-cis,cis-1,2-diol-1-carboxylate + NAD+ (R08110, EC 1.14.12.10). Catalysed by benzoate/toluate 1,2-dioxygenase subunit alpha: benA; benzoate/toluate 1,2-dioxygenase subunit beta: benB; benzoate/toluate 1,2-dioxygenase reductase component: benC.
* 4-Fluorocyclohexadiene-cis,cis-1,2-diol-1-carboxylate => 4-Fluorocatechol. 4-Fluorocyclohexadiene-cis,cis-1,2-diol-1-carboxylate + NAD+ <=> 4-Fluorocatechol + NADH + CO2 + H+ (R08113, EC 1.3.1.25). Catalysed by dihydroxycyclohexadiene carboxylate dehydrogenase: benD.
